workspaceWorkingMsiModel25Aug (franciscozorrilla/Chalmers-iGEM2018): Pantothenate and CoA biosynthesis
Organism: an organism or community that the file does not name
14 reactions.

reaction | equation | compartment | EC | gene rule | PMID
HMR_3871 | m01371c + m01674c → m01285c + m01597c | several | 2.7.1.24 | - | -
HMR_4730 | m00163c + m01285c ⇌ m01371c + m02623c | several | 2.7.1.33 | - | -
HMR_4714 | m01371c + m02679c → m01285c + m02741c | several | 2.7.1.33, 2.7.1.34 | - | -
HMR_4727 | m01371c + m02741c ⇌ m01674c + m02759c | several | 2.7.7.3 | - | -
HMR_4732 | m01674c + m02040c → m01334c + m02741c | several | 3.6.1.9 | - | -
HMR_4734 | m01371c + m02741c → m01674c + m02759c | several | 2.7.7.3 | - | -
HMR_4718 | m01371c + m02680c → m01285c + m01636c | several | 2.7.1.33 | - | -
HMR_4723 | m01623c + m01628c + m01636c → m00163c + m01590c + m02759c | several | 6.3.2.5 | - | -
HMR_4725 | m00163c → m01596c + m02741c | several | 4.1.1.36 | - | -
HMR_4716 | m02623c → m01596c + m02679c | several | 4.1.1.30 | - | -
HMR_4717 | m02040c + m02679c ⇌ m01627c + m02680c | several | 3.5.1.92 | - | -
HMR_4500 | m01349c + m01597c → m00184c + m02681c | several | 2.7.8.- | - | -
HMR_4498 | m00184c + m02040c → m01349c + m02741c | several | 3.1.4.14 | - | -
HMR_7731 | m01597c + m02040c → m01674c + m02751c | several | 3.1.3.2 | - | -